Fructose and mannose metabolism in Bacillus cereus BAG2O 1
Subsystem of AGORA2 Bacillus cereus BAG2O 1, a genome-scale metabolic model of Bacillus cereus BAG2O 1, version 2.01. It holds 18 reactions and 37 genes.

- Allulose 6-phosphate <-> D-Fructose 6-phosphate in the cytosol. Allulose 6-phosphate epimerase (EC 5.1.3, 5.1.3.-), encoded by ICO_RS29240.
- ADP + D-Fructose 6-phosphate <-> AMP + D-Fructose 1,6-bisphosphate + H+ in the cytosol. ADP:D-fructose-6-phosphate 1-phosphotransferase, encoded by WP_016083522.1 or ICO_RS02800.
- D-Fructose 6-phosphate + ITP(3-) <-> D-Fructose 1,6-bisphosphate + H+ + IDP(3-) in the cytosol. ITP:D-fructose-6-phosphate 1-phosphotransferase, encoded by ICO_RS26545 or ICO_RS26540 or WP_016079531.1.
- D-Mannose 6-phosphate <-> D-Fructose 6-phosphate in the cytosol. Mannose-6-Phosphate Isomerase (EC 5.3.1.8), encoded by ICO_RS14085 or ICO_RS30120 or ICO_RS09875 or ICO_RS15170.
- D-Fructose 6-phosphate + UTP -> D-Fructose 1,6-bisphosphate + H+ + UDP in the cytosol. UTP:D-Fructose-6-Phosphate 1-Phosphotransferase, encoded by WP_016079531.1 or ICO_RS26545 or ICO_RS26540.
- ATP + Erythritol <-> ADP + D-Erythritol 4-phosphate in the cytosol. ATP:erythritol 4-phosphotransferase, encoded by WP_016082604.1 or ICO_RS04515.
- D-Fructose 1-phosphate <-> Dihydroxyacetone phosphate + D-Glyceraldehyde in the cytosol. D-Fructose 1-Phosphate D-Glyceraldehyde-3-Phosphate-Lyase (EC 4.1.2.13), encoded by ICO_RS25670.
- ATP + D-Glyceraldehyde -> ADP + Glyceraldehyde 3-phosphate + H+ in the cytosol. Triokinase (EC 2.7.1.28), encoded by ICO_RS01185 or ICO_RS10535 or ICO_RS03430 or WP_016084013.1 or ICO_RS12550 or ICO_RS00395 or ICO_RS06185.
- beta-D-fructofuranose 2,6-bisphosphate(4-) + H2O -> D-Fructose 6-phosphate + phosphate in the cytosol. Fructose-2, 6-Bisphosphate 2-Phosphatase (EC 3.1.3.46), encoded by ICO_RS19640 or ICO_RS14670.
- ATP + L-fucose -> ADP + L-Fucose 1-phosphate + H+ in the cytosol. Fucokinase (EC 2.7.1.52), encoded by WP_016080599.1 or ICO_RS17610.
- L-fucose + NAD+ <-> L-Fucono-1,5-lactone + H+ + NADH in the cytosol. L-fucose:NAD+ 1-oxidoreductase, encoded by WP_016079933.1 or WP_016080844.1 or WP_016083023.1 or WP_016080377.1 or WP_016081254.1.
- GTP + H+ + D-Mannose 1-phosphate -> GDP-alpha-D-mannose(2-) + Diphosphate in the cytosol. mannose-1-phosphate guanylyltransferase (EC 2.7.7.13), encoded by ICO_RS20480 or ICO_RS20480.
- D-Mannose 1-phosphate <-> D-Mannose 6-phosphate in the cytosol. Phosphomannomutase (EC 5.4.2.8), encoded by ICO_RS20480.
- NAD+ + D-glucitol -> D-Fructose + H+ + NADH in the cytosol. D-Sorbitol Dehydrogenase (D-Fructose Producing) (EC 1.1.1.14, 1.1.1.15), encoded by ICO_RS27380.
- ATP + D-Fructose -> ADP + D-Fructose 6-phosphate + H+ in the cytosol. Hexokinase (D-Fructose:ATP) (EC 2.7.1.1, 2.7.1.4), no gene assigned.
- D-glucose <-> D-Fructose in the cytosol. xylose isomerase (EC 5.3.1.5), encoded by ICO_RS23595 or WP_016079893.1.
- H2O + NAD+ + Salicylaldehyde <-> 2 H+ + NADH + Salicylic acid, o-Hydroxybenzoic acid in the cytosol. salicylaldehyde:NAD+ oxidoreductase, encoded by ICO_RS11135 or ICO_RS18040 or WP_016080543.1 or WP_016081670.1.
- D-Tagatose 6-phosphate + UTP <-> H+ + D-Tagatose 1,6-biphosphate + UDP in the cytosol. UTP:D-Tagatose 6-phosphate 1-phosphotransferase, encoded by WP_016079531.1 or ICO_RS26540 or ICO_RS26545.